Glutathione metabolism in Homo sapiens
Subsystem of HeartModel (BonnieDougherty/Cardiotoxicity), a genome-scale metabolic model of Homo sapiens. It holds 16 reactions and 26 genes.

- formylglutathione + H+ + NADH <=> hydroxymethylglutathione + NAD+ in the cytosol. RCR14409 (EC 1.1.1.284), encoded by ADH5.
- formylglutathione + H2O => formate + GSH in the cytosol. RCR14410 (EC 3.1.2.12), encoded by ESD.
- GSH + H2O => cys-gly + glutamate in the cytosol. RCR10249 (EC 2.3.2.2, 3.4.11.4), encoded by GGT6 or GGT7 or GGT1 or GGT5 or GGT2P or GGTLC2 or GGTLC1.
- cys-gly + H2O => cysteine + glycine in the cytosol. RCR10250 (EC 3.4.11.1, 3.4.11.2), encoded by ANPEP or LAP3 or NPEPPS.
- ATP + cysteine + glutamate => ADP + gamma-glutamyl-cysteine + Pi in the cytosol. RCR14411 (EC 6.3.2.2), encoded by GCLC and GCLM.
- ATP + gamma-glutamyl-cysteine + glycine => ADP + GSH + Pi in the cytosol. RCR14412 (EC 6.3.2.3), encoded by GSS.
- 2 GSH + H2O2 => GSSG + 2 H2O in the cytosol. RCR10337 (EC 1.11.1.9, 1.11.1.15), encoded by GPX6 or GPX1 or GPX2 or GPX3 or GPX5 or GPX7 or GPX8. PMID 15802613, 17015272, 17015273.
- GSSG + H+ + NADH => 2 GSH + NAD+ in the cytosol. RCR10336 (EC 1.8.1.7), encoded by GSR. PMID 10781871, 12821209, 237878, 31912, 4380255, 8981046, 9621574.
- alanine [cytosol] + GSH [cytosol] => (5-L-glutamyl)-L-amino acid [compartment s] + cys-gly [compartment s]. RCR40314 (EC 2.3.2.2), encoded by GGT6 or GGT7 or GGT1 or GGT5 or GGT2P or GGTLC2 or GGTLC1.
- (5-L-glutamyl)-L-amino acid [compartment s] => 5-oxoproline [cytosol] + alanine [cytosol]. RCR40168 (EC 2.3.2.4), encoded by GGACT or GGCT.
- 5-oxoproline + ATP + 2 H2O => ADP + glutamate + Pi in the cytosol. RCR10550 (EC 3.5.2.9), encoded by OPLAH.
- cys-gly + H2O => cysteine + glycine in the compartment s. RCR30264 (EC 3.4.11.1, 3.4.11.2), encoded by ANPEP or LAP3 or NPEPPS.
- gamma-glutamyl-cysteine => 5-oxoproline + cysteine in the cytosol. RCR14413 (EC 2.3.2.4), encoded by GGACT or GGCT.
- GSH + H2O => cys-gly + glutamate in the compartment s. RCR30263 (EC 2.3.2.2, 3.4.11.4), encoded by GGT6 or GGT7 or GGT1 or GGT5 or GGT2P or GGTLC2 or GGTLC1.
- GSSG + H+ + NADH => 2 GSH + NAD+ in the mitochondrion. RCR11504 (EC 1.8.1.7), encoded by GSR. PMID 10781871, 12821209, 237878, 31912, 4380255, 8981046, 9621574.
- 2 GSH + H2O2 => GSSG + 2 H2O in the mitochondrion. RCR11505 (EC 1.11.1.9, 1.11.1.15), encoded by GPX6 or GPX1 or GPX2 or GPX3 or GPX5 or GPX7 or GPX8. PMID 12427732.

Genes: GGT6, GGT7, GGT1, GGT5, GGT2P, GGTLC2, GGTLC1, ANPEP, LAP3, NPEPPS, GSR, GPX6, GPX1, GPX2, GPX3, GPX5, GPX7, GPX8, OPLAH, ADH5, ESD, GCLC, GCLM, GSS, GGACT, GGCT